Cardiolipin Biosynthesis CL(8:0/15:0/i-22:0/24:0) (SMP0311101, PW316758)

Organism: Mus musculus
Category: Metabolite Pathway / Metabolic
Propagated by homology from PW233706

Description:
Cardiolipin (CL) is an important component of the inner mitochondrial membrane where it constitutes about 20% of the total lipid composition. It is essential for the optimal function of numerous enzymes that are involved in mitochondrial energy metabolism (Wikipedia). Cardiolipin biosynthesis occurs mainly in the mitochondria, but there also exists an alternative synthesis route for CDP-diacylglycerol that takes place in the endoplasmic reticulum. This second route may supplement this pathway. All membrane-localized enzymes are coloured dark green in the image. First, dihydroxyacetone phosphate (or glycerone phosphate) from glycolysis is used by the cytosolic enzyme glycerol-3-phosphate dehydrogenase [NAD(+)] to synthesize sn-glycerol 3-phosphate. Second, the mitochondrial outer membrane enzyme glycerol-3-phosphate acyltransferase esterifies an acyl-group to the sn-1 position of sn-glycerol 3-phosphate to form 1-acyl-sn-glycerol 3-phosphate (lysophosphatidic acid or LPA). Third, the enzyme 1-acyl-sn-glycerol-3-phosphate acyltransferase converts LPA into phosphatidic acid (PA or 1,2-diacyl-sn-glycerol 3-phosphate) by esterifying an acyl-group to the sn-2 position of the glycerol backbone. PA is then transferred to the inner mitochondrial membrane to continue cardiolipin synthesis. Fourth, magnesium-dependent phosphatidate cytidylyltransferase catalyzes the conversion of PA into CDP-diacylglycerol. Fifth, CDP-diacylglycerol--glycerol-3-phosphate 3-phosphatidyltransferase synthesizes phosphatidylglycerophosphate (PGP). Sixth, phosphatidylglycerophosphatase and protein-tyrosine phosphatase dephosphorylates PGP to form phosphatidylglycerol (PG). Last, cardiolipin synthase catalyzes the synthesis of cardiolipin by transferring a phosphatidyl group from a second CDP-diacylglycerol to PG. It requires a divalent metal cation cofactor.

Reactions among these elements:
1. Dihydroxyacetone phosphate + NADH => Glycerol 3-phosphate + NAD; enzyme: Glycerol-3-phosphate dehydrogenase [NAD(+)], cytoplasmic (Gpd1)
2. Octanoyl-CoA + Glycerol 3-phosphate => Coenzyme A + LysoPA(8:0/0:0); enzyme: Glycerol-3-phosphate acyltransferase (Gpam)
3. LysoPA(8:0/0:0) + Pentadecanoyl-CoA => Coenzyme A + PA(8:0/15:0); enzyme: 1-Acyl-sn-glycerol-3-phosphate acyltransferase epsilon

Proteins:
Glycerol-3-phosphate dehydrogenase [NAD(+)], cytoplasmic (Gpd1, P13707); Glycerol-3-phosphate dehydrogenase [NAD(+)], cytoplasmic (Gpd1, Q5DTS5); 1-Acyl-sn-glycerol-3-phosphate acyltransferase epsilon (Agpat5, Q9D1E8); 1-acyl-sn-glycerol-3-phosphate acyltransferase epsilon (Agpat5, Q8CGN6); Phosphatidate cytidylyltransferase 2 (Cds2, Q99L43); Phosphatidate cytidylyltransferase 2 (Cds2, Q6NSU1); CDP-diacylglycerol--glycerol-3-phosphate 3-phosphatidyltransferase, mitochondrial (Pgs1, Q8BHF7); CDP-diacylglycerol--glycerol-3-phosphate 3-phosphatidyltransferase, mitochondrial (Pgs1, Q8R4R7); Phosphatidylglycerophosphatase and protein-tyrosine phosphatase 1 (Ptpmt1, Q66GT5); Phosphatidylglycerophosphatase and protein-tyrosine phosphatase 1 (Ptpmt1, Q9D622); Glycerol-3-phosphate acyltransferase; Cardiolipin synthase

Genes in the diagram:
Gpam, Crls1

Metabolites:
Coenzyme A; Cytidine monophosphate; Cytidine triphosphate; Dihydroxyacetone phosphate; Glycerol 3-phosphate; Hydrogen Ion; LysoPA(8:0/0:0); NAD; NADH; Octanoyl-CoA; PA(8:0/15:0); Pentadecanoyl-CoA; PG(16:0/16:0); Phosphate; Pyrophosphate; Water

References:
PMID 3027100, PMID 3755721, PMID 3015943, PMID 1721057, PMID 16682971, PMID 16141072